Starch and sucrose metabolism in Agathobacter rectalis M104/1
Subsystem of 657317.3 (emmamglass/PATHGENN), a genome-scale metabolic model of Agathobacter rectalis M104/1. It holds 15 reactions and 33 genes.
The model file names no subsystems; reactions are grouped by the subsystem or pathway that their identifiers have in BiGG, VMH, KEGG or MetaCyc, so a group may be only a fragment of its pathway.
The model names genes by KEGG entries, such as now:GBF35_11770. These are probably homologs, not this organism's own genes.

1. D-Glucoside glucohydrolase (rxn06403_c), EC 3.2.1.21
   D-Glucoside + H2O <=> ROH + D-Glucose  (cytosol)
   Genes: now:GBF35_11770 or pms:KNP414_03467 or era:ERE_09520 or era:ERE_20710 or erm:EYR00_12375

2. Cellobiose Glucohydrolase (rxn33580_c), EC 3.2.1.21
   CELB + H2O <=> 2 beta-D-Glucose  (cytosol)
   Genes: now:GBF35_11770 or pms:KNP414_03467 or era:ERE_09520 or era:ERE_20710 or erm:EYR00_12375

3. Cellobiose:Phosphate Alpha-D-Glucosyltransferase (rxn15098_c), EC 2.4.1.20
   Glucose-1-phosphate + beta-D-Glucose => beta-Cellobiose + Phosphate  (cytosol)
   Genes: era:ERE_20490 or era:ERE_09480

4. Isomaltose 6-alpha-D-glucanohydrolase (rxn15233_c), EC 3.2.1.10
   Brachiose + H2O <=> beta-D-Glucose + ALPHA-D-GLUCOSE  (cytosol)
   Genes: cbe:Cbei_0735 or era:ERE_22040

5. R06088 (rxn28256_c), EC 3.2.1.20, 3.2.1.26, 3.2.1.48
   H2O + Sucrose <=> FRUCTOSE + ALPHA-D-GLUCOSE  (cytosol)
   Genes: era:ERE_03890 or ere:EUBREC_3678 or era:ERE_24570 or era:ERE_04650 or eav:EH197_20045 or gwc:GWCH70_0704

6. maltose glucohydrolase (rxn32595_c), EC 3.2.1.20
   Maltose + H2O <=> 2 ALPHA-D-GLUCOSE  (cytosol)
   Genes: ere:EUBREC_3678 or era:ERE_24570 or gwc:GWCH70_0704

7. Maltose-6'-phosphate 6-phosphoglucohydrolase (rxn15075_c), EC 3.2.1.122
   maltose-6-phosphate + H2O <=> ALPHA-D-GLUCOSE + 6-O-phosphonato-alpha-D-glucopyranose  (cytosol)
   Genes: elp:P12B_c3817

8. Alpha,Alpha-Trehalose-6-Phosphate Phosphoglucohydrolase (rxn15073_c), EC 3.2.1.122
   Trehalose 6-phosphate + H2O <=> ALPHA-D-GLUCOSE + 6-O-phosphonato-alpha-D-glucopyranose  (cytosol)
   Genes: elp:P12B_c3817

9. Hexokinase (rxn38344_c), EC 2.7.1.1, 2.7.1.4
   ATP + FRUCTOSE <=> ADP + H+ + 6-O-phosphonato-beta-D-fructofuranose  (cytosol)
   Genes: era:ERE_03900 or era:ERE_04660 or era:ERE_17280

10. Beta-Fructofuranosidase (rxn30018_c), EC 3.2.1.26
   6-Phosphosucrose + H2O <=> D-glucose-6-phosphate + D-Fructose  (cytosol)
   Genes: era:ERE_03890 or era:ERE_04650 or eav:EH197_20045

11. Sucrose:Phosphate Alpha-D-Glucosyltransferase (rxn00577_c), EC 2.4.1.7
   Phosphate + Sucrose <=> D-Fructose + Glucose-1-phosphate  (cytosol)
   Genes: era:ERE_24700

12. Adenosine Diphosphate Glucose Pyrophosphorylase (rxn19776_c), EC 2.7.7.27
   Glucose-1-phosphate + ATP => ADPglucose + PPi  (cytosol)
   Genes: ere:EUBREC_0452 or era:ERE_25030 or ert:EUR_17870 or ert:EUR_17860

13. 1,4-alpha-D-Glucan:orthophosphate alpha-D-glucosyltransferase (rxn31426_c), EC 2.4.1.1
   Amylose + Glucose-1-phosphate <=> Phosphate + Starch  (cytosol)
   Genes: era:ERE_28420 or era:ERE_06940 or rix:RO1_25150 or era:ERE_20620 or era:ERE_28440 or let:O77CONTIG1_04657

14. beta-D-Glucose 1-phosphate 1,6-phosphomutase (rxn01967_c), EC 5.4.2.6
   beta-D-Glucose 1-phosphate <=> beta-D-Glucose 6-phosphate  (cytosol)
   Genes: esu:EUS_01420 or mbur:EQU24_09065

15. Protein-N(pai)-phosphohistidine:sugar N(pai)-phosphotransferase (rxn15449_c), EC 2.7.1.69
   Maltose + Protein N-pros-phosphohistidine <=> maltose-6-phosphate + Protein histidine  (cytosol)
   Genes: caer:CSV91_06825